One subsystem of AGORA2 Streptococcus mutans TCI 249, a genome-scale metabolic model of Streptococcus mutans TCI 249, version 2.01: 27 reactions and 26 genes.

reaction | equation | compartment | EC | gene rule | PMID
4-amino-4-deoxychorismate synthase | chorismate + L-glutamine -> 4-amino-4-deoxychorismate + L-glutamate | cytosol | 2.6.1.85 | KAS_RS0102440 or KAS_RS0102440 | -
4-aminobenzoate synthase | 4-amino-4-deoxychorismate -> 4-Aminobenzoate + H+ + Pyruvate | cytosol | 4.1.3.38 | WP_002266860.1 | -
dihydropteroate synthase | 2-Amino-4-hydroxy-6-hydroxymethyl-7,8-dihydropteridine + 4-Aminobenzoate -> Dihydropteroate + H2O | cytosol | 2.5.1.15 | (KAS_RS0104355 or WP_019319674.1) or aroA [WP_002267407.1] | -
dihydrofolate synthase | ATP + Dihydropteroate + L-glutamate -> ADP + 7,8-Dihydrofolate + H+ + phosphate | cytosol | 6.3.2.12 | (KAS_RS0103785 or KAS_RS0104345) and (KAS_RS0103785 or KAS_RS0104345) | -
dihydrofolate reductase | 7,8-Dihydrofolate + NADP+ <-> Folate + NADPH | cytosol | 1.5.1.3 | I6L88_RS04590 [WP_002262814.1] or KAS_RS0104260 | -
Dihydrofolate Reductase | 7,8-Dihydrofolate + H+ + NADPH <-> NADP+ + 5,6,7,8-Tetrahydrofolate | cytosol | 1.5.1.3 | KAS_RS0104260 or I6L88_RS04590 [WP_002262814.1] | -
5-Formyltetrahydrofolate:L-glutamate N-formiminotransferase | 5-formyltetrahydrofolate(2-) + L-glutamate <-> H+ + N-Formyl-L-glutamate + 5,6,7,8-Tetrahydrofolate | cytosol | - | WP_002272851.1 or KAS_RS0102190 | -
TetrahydrofolateL-glutamate gamma-ligase (ADP-forming) | ATP + L-glutamate + 5,6,7,8-Tetrahydrofolate -> ADP + H+ + phosphate + Tetrahydrofolyl-[Glu](2) | cytosol | 6.3.2.17 | (KAS_RS0104345 or KAS_RS0103785) and (KAS_RS0103785 or KAS_RS0104345) | -
Formate-Tetrahydrofolate Ligase | ATP + Formate + 5,6,7,8-Tetrahydrofolate -> 10-Formyltetrahydrofolate + ADP + phosphate | cytosol | 6.3.2.17 | WP_019319690.1 or KAS_RS0104880 | -
Folylpolyglutamate Synthetase (10Fthf) | 10-Formyltetrahydrofolate + ATP + 4 L-glutamate -> 10-formyltetrahydrofolate-[Glu](5) + ADP + 3 H2O + H+ + phosphate | cytosol | 6.3.2.17 | (KAS_RS0104345 or KAS_RS0103785) and (KAS_RS0103785 or KAS_RS0104345) | -
Methenyltetrahydrofolate Cyclohydrolase | H2O + 5,10-Methenyltetrahydrofolate <-> 10-Formyltetrahydrofolate + H+ | cytosol | 3.5.4.9 | (KAS_RS0104880 or WP_019319690.1) or (KAS_RS0102620 and KAS_RS0102620) | -
Glutamate formiminotransferase (EC 2.1.2.5) @ Glutamate formyltransferase | 5-Formiminotetrahydrofolate + L-glutamate <-> N-Formimidoyl-L-glutamate + H+ + 5,6,7,8-Tetrahydrofolate | cytosol | 2.1.2.5 | KAS_RS0102190 or WP_002272851.1 | -
Glycine Cleavage System | Glycine + NAD+ + 5,6,7,8-Tetrahydrofolate -> CO2 + 5,10-Methylenetetrahydrofolate + NADH + Ammonium | cytosol | 2.1.2.10 | KAS_RS0100195 or WP_002267558.1 | -
methylenetetrahydrofolate reductase NADPH2 | 5-Methyltetrahydrofolate + NADP+ <-> 2 H+ + 5,10-Methylenetetrahydrofolate + NADPH | cytosol | 1.5.1.20 | KAS_RS0103950 | -
Methylenetetrahydrofolate Dehydrogenase (NADP) | 5,10-Methylenetetrahydrofolate + NADP+ <-> 5,10-Methenyltetrahydrofolate + NADPH | cytosol | 1.5.1.5 | KAS_RS0102620 and KAS_RS0102620 | -
aminomethyltransferase | 5-formyltetrahydrofolate(2-) + H+ <-> H2O + 5,10-Methenyltetrahydrofolate | cytosol | - | WP_002267558.1 or KAS_RS0100195 | -
rxn03005 | N2-Formyl-N1-(5-phospho-D-ribosyl)glycinamide + 2 H+ + 5,6,7,8-Tetrahydrofolate <-> N1-(5-Phospho-D-ribosyl)glycinamide + H2O + 5,10-Methenyltetrahydrofolate | cytosol | - | KAS_RS0100195 or WP_002267558.1 | -
dihydropteroate synthase | 2-Amino-4-hydroxy-6-hydroxymethyl-7,8-dihydropteridine diphosphate + 4-Aminobenzoate -> Dihydropteroate + Diphosphate | cytosol | 2.5.1.15 | (KAS_RS0104355 or WP_019319674.1) or aroA [WP_002267407.1] | -
alkaline phosphatase (Dihydroneopterin) | 7,8-dihydroneopterin 3-triphosphate(4-) + 3 H2O -> Dihydroneopterin + 2 H+ + 3 phosphate | cytosol | 3.1.3.1 | I6L88_RS05345 [WP_002267402.1] | -
dihydroneopterin aldolase | Dihydroneopterin -> 2-Amino-4-hydroxy-6-hydroxymethyl-7,8-dihydropteridine + glycolaldehyde | cytosol | 4.1.2.25 | KAS_RS0104360 or WP_002296926.1 | -
2-amino-4-hydroxy-6-hydroxymethyldihydropteridine diphosphokinase | 2-Amino-4-hydroxy-6-hydroxymethyl-7,8-dihydropteridine + ATP -> 2-Amino-4-hydroxy-6-hydroxymethyl-7,8-dihydropteridine diphosphate + AMP + H+ | cytosol | 2.7.6.3 | KAS_RS0104365 | -
Meso-diaminopimelate D-dehydrogenase | meso-2,6-Diaminoheptanedioate + H2O + NADP+ <-> H+ + L-2-Amino-6-oxopimelate + NADPH + Ammonium | cytosol | 1.4.1.16 | WP_002288953.1 | -
5-Formethyltetrahydrofolate Cyclo-Ligase | 5-formyltetrahydrofolate(2-) + ATP -> ADP + 5,10-Methenyltetrahydrofolate + phosphate | cytosol | 6.3.3.2 | (WP_019319603.1 or KAS_RS0101440) or WP_002264101.1 | -
GTP 7, 8-8, 9-Dihydrolase | GTP + H2O -> Formamidopyrimidine nucleoside triphosphate | cytosol | 3.5.4.16 | KAS_RS0104350 | -
Formamidopyrimidine Nucleoside Triphosphate 7, 8-8, 9-Dihydrolase | Formamidopyrimidine nucleoside triphosphate + H2O -> 2,5-Diaminopyrimidine nucleoside triphosphate + Formate + H+ | cytosol | 3.5.4.16 | KAS_RS0104350 | -
GTP 7, 8-8, 9-Dihydrolase | 2,5-Diaminopyrimidine nucleoside triphosphate -> 2,5-Diamino-6-(5-triphosphoryl-3,4-trihydroxy-2-oxopentyl)- amino-4-oxopyrimidine | cytosol | 3.5.4.16 | KAS_RS0104350 | -
2-Amino-4-Hydroxy-6- (Erythro-1, 2, 3-Trihydroxypropyl) Dihydropteridine Triphosphate 7, 8-8, 9-Dihydrolase | 7,8-dihydroneopterin 3-triphosphate(4-) + H2O -> 2,5-Diamino-6-(5-triphosphoryl-3,4-trihydroxy-2-oxopentyl)- amino-4-oxopyrimidine | cytosol | 3.5.4.16 | KAS_RS0104350 | -

Subsystem: Folate metabolism